Pathway: Carbon fixation pathways in prokaryotes - Stutzerimonas stutzeri RCH2
KEGG pathway psh00720
Organism: Stutzerimonas stutzeri RCH2 (Prokaryotes > Bacteria > other Gammaproteobacteria > Stutzerimonas)
Projected from a reference pathway through KEGG orthologs, so not all of it need apply to this organism.
Class: Metabolism > Energy metabolism

Phosphate acetyltransferase-acetate kinase pathway, acetyl-CoA => acetate (module M00579, complete in this genome)
Step 1: Acetyl-CoA <=> Acetyl phosphate. Acetyl-CoA + Orthophosphate <=> CoA + Acetyl phosphate (R00230, EC 2.3.1.8). Catalysed by phosphate acetyltransferase: Psest_3214.
Step 2: Acetyl phosphate <=> Acetate. ATP + Acetate <=> ADP + Acetyl phosphate (R00315, EC 2.7.2.1). Catalysed by acetate kinase: Psest_3213.

Reductive citrate cycle (Arnon-Buchanan cycle) (module M00173, partly present)
Step 1: Acetyl-CoA => Pyruvate. Reaction R01196 or R10866. No gene is listed for this step.
Step 2: Pyruvate => Phosphoenolpyruvate. ATP + Pyruvate + H2O <=> AMP + Phosphoenolpyruvate + Orthophosphate (R00199, EC 2.7.9.2). Catalysed by pyruvate, water dikinase: Psest_2316.
Step 3: Phosphoenolpyruvate => Oxaloacetate. Orthophosphate + Oxaloacetate <=> H2O + Phosphoenolpyruvate + CO2 (R00345, EC 4.1.1.31). Catalysed by phosphoenolpyruvate carboxylase: Psest_1557.
- Alternative to steps 2-3: Pyruvate => Oxaloacetate. ATP + Pyruvate + HCO3- <=> ADP + Orthophosphate + Oxaloacetate (R00344, EC 6.4.1.1). Catalysed by pyruvate carboxylase subunit A: Psest_4085; pyruvate carboxylase subunit B: Psest_4084.
Step 4: Oxaloacetate => (S)-Malate. Reaction R00342. No gene is listed for this step.
Step 5: (S)-Malate <=> Fumarate. (S)-Malate <=> Fumarate + H2O (R01082, EC 4.2.1.2). Catalysed by fumarate hydratase, class I: Psest_3193; fumarate hydratase, class II: Psest_2682.
Step 6: Fumarate <=> Succinate. Quinone + Succinate <=> Hydroquinone + Fumarate (R02164, EC 1.3.5.1). Catalysed by succinate dehydrogenase flavoprotein subunit: Psest_2496; succinate dehydrogenase iron-sulfur subunit: Psest_2495; succinate dehydrogenase cytochrome b subunit: Psest_2498; succinate dehydrogenase membrane anchor subunit: Psest_2497.
Step 7: Succinate => Succinyl-CoA. ATP + Succinate + CoA <=> ADP + Orthophosphate + Succinyl-CoA (R00405, EC 6.2.1.5). Catalysed by succinyl-CoA synthetase alpha subunit: Psest_2490; succinyl-CoA synthetase beta subunit: Psest_2491.
Step 8: Succinyl-CoA => 2-Oxoglutarate. Reaction R01197. No gene is listed for this step.
Step 9: 2-Oxoglutarate => Isocitrate. Isocitrate + NADP+ <=> 2-Oxoglutarate + CO2 + NADPH + H+ (R00267, EC 1.1.1.42). Catalysed by isocitrate dehydrogenase: Psest_2023, Psest_2024.
Step 10: Isocitrate => cis-Aconitate. Isocitrate <=> cis-Aconitate + H2O (R01900, EC 4.2.1.3). Catalysed by aconitate hydratase: Psest_2521; aconitate hydratase 2 / 2-methylisocitrate dehydratase: Psest_2309.
Step 11: cis-Aconitate => Citrate. Citrate <=> cis-Aconitate + H2O (R01325, EC 4.2.1.3). Catalysed by aconitate hydratase: Psest_2521; aconitate hydratase 2 / 2-methylisocitrate dehydratase: Psest_2309.
Step 12: Citrate => (3S)-Citryl-CoA. Reaction R01322. No gene is listed for this step.
Step 13: (3S)-Citryl-CoA => Oxaloacetate + Acetyl-CoA. Reaction R00354. No gene is listed for this step.

Further reactions
- Acetyl-CoA => Malonyl-CoA. ATP + Acetyl-CoA + HCO3- <=> ADP + Orthophosphate + Malonyl-CoA (R00742, EC 6.4.1.2). Catalysed by acetyl-CoA carboxylase, biotin carboxylase subunit: Psest_1019; acetyl-CoA carboxylase carboxyl transferase subunit alpha: Psest_2826; acetyl-CoA carboxylase carboxyl transferase subunit beta: Psest_2583; acetyl-CoA carboxylase biotin carboxyl carrier protein: Psest_1020.
- Acetoacetyl-CoA => Acetyl-CoA. 2 Acetyl-CoA <=> CoA + Acetoacetyl-CoA (R00238, EC 2.3.1.9). Catalysed by acetyl-CoA C-acetyltransferase: Psest_1076, Psest_2446, Psest_2476.
- 10-Formyltetrahydrofolate => 5,10-Methenyltetrahydrofolate. 5,10-Methenyltetrahydrofolate + H2O <=> 10-Formyltetrahydrofolate + H+ (R01655, EC 3.5.4.9). Catalysed by methylenetetrahydrofolate dehydrogenase (NADP+) / methenyltetrahydrofolate cyclohydrolase: Psest_2301.
- 5,10-Methenyltetrahydrofolate => 5,10-Methylenetetrahydrofolate. 5,10-Methylenetetrahydrofolate + NADP+ <=> 5,10-Methenyltetrahydrofolate + NADPH (R01220, EC 1.5.1.5). Catalysed by methylenetetrahydrofolate dehydrogenase (NADP+) / methenyltetrahydrofolate cyclohydrolase: Psest_2301.
- 5,10-Methylenetetrahydrofolate => 5-Methyltetrahydrofolate. 5-Methyltetrahydrofolate + NAD+ <=> 5,10-Methylenetetrahydrofolate + NADH + H+ (R07168, EC 1.5.1.54). Catalysed by methylenetetrahydrofolate reductase (NADH): Psest_0313.
- Acetate => Acetyl-CoA. ATP + Acetate + CoA <=> AMP + Diphosphate + Acetyl-CoA (R00235, EC 6.2.1.1). Catalysed by acetyl-CoA synthetase: Psest_2220, Psest_2657.

Modules complete in this genome
- Phosphate acetyltransferase-acetate kinase pathway, acetyl-CoA => acetate (M00579)
